A KEGG organism pathway
Organism: Pseudomonas sp. HS6 (Prokaryotes > Bacteria > other Gammaproteobacteria > Pseudomonas)
Projected from a reference pathway through KEGG orthologs, so not all of it need apply to this organism.

Reaction sequence 1 (genes listed for only part of it)
Step 1: L-Methionine => S-Adenosyl-L-methionine. Orthophosphate + Diphosphate + S-Adenosyl-L-methionine <=> ATP + L-Methionine + H2O (R00177, EC 2.5.1.6). Catalysed by S-adenosylmethionine synthetase: JJN09_20950.
Step 2: S-Adenosyl-L-methionine => S-Adenosylmethioninamine. S-Adenosyl-L-methionine + H+ <=> S-Adenosylmethioninamine + CO2 (R00178, EC 4.1.1.50). Catalysed by S-adenosylmethionine decarboxylase: speD (JJN09_20155).
Step 3: S-Adenosylmethioninamine => 5'-Methylthioadenosine. S-Adenosylmethioninamine + Putrescine <=> 5'-Methylthioadenosine + Spermidine (R01920, EC 2.5.1.16). Catalysed by spermidine synthase: speE (JJN09_28855).
Step 4: 5'-Methylthioadenosine => 5-Methylthio-D-ribose. Reaction R01401. No gene is listed for this step.
Step 5: 5-Methylthio-D-ribose => S-Methyl-5-thio-D-ribose 1-phosphate. Reaction R04143. No gene is listed for this step.
* Alternative to steps 4-5: 5'-Methylthioadenosine => S-Methyl-5-thio-D-ribose 1-phosphate. 5'-Methylthioadenosine + Orthophosphate <=> Adenine + S-Methyl-5-thio-D-ribose 1-phosphate (R01402, EC 2.4.2.28). Catalysed by purine-nucleoside/S-methyl-5'-thioadenosine phosphorylase / adenosine deaminase: pgeF (JJN09_21875).
Step 6: S-Methyl-5-thio-D-ribose 1-phosphate <=> S-Methyl-5-thio-D-ribulose 1-phosphate (R04420, EC 5.3.1.23). Catalysed by methylthioribose-1-phosphate isomerase: mtnA (JJN09_17590).
Step 7: S-Methyl-5-thio-D-ribulose 1-phosphate => 2,3-Diketo-5-methylthiopentyl-1-phosphate. S-Methyl-5-thio-D-ribulose 1-phosphate <=> 2,3-Diketo-5-methylthiopentyl-1-phosphate + H2O (R07392, EC 4.2.1.109). Catalysed by methylthioribulose-1-phosphate dehydratase: JJN09_28815.
Step 8: 2,3-Diketo-5-methylthiopentyl-1-phosphate => 2-Hydroxy-3-keto-5-methylthiopentenyl-1-phosphate. Reaction R07393. No gene is listed for this step.
Step 9: 2-Hydroxy-3-keto-5-methylthiopentenyl-1-phosphate => 1,2-Dihydroxy-5-(methylthio)pent-1-en-3-one. 2-Hydroxy-3-keto-5-methylthiopentenyl-1-phosphate + H2O <=> 1,2-Dihydroxy-5-(methylthio)pent-1-en-3-one + Orthophosphate (R07394, EC 3.1.3.87). Catalysed by 2-hydroxy-3-keto-5-methylthiopentenyl-1-phosphate phosphatase: JJN09_13460.
* Alternative to steps 8-9: 2,3-Diketo-5-methylthiopentyl-1-phosphate => 1,2-Dihydroxy-5-(methylthio)pent-1-en-3-one. 2,3-Diketo-5-methylthiopentyl-1-phosphate + H2O <=> 1,2-Dihydroxy-5-(methylthio)pent-1-en-3-one + Orthophosphate (R07395, EC 3.1.3.77). Catalysed by enolase-phosphatase E1: mtnC (JJN09_28825).
Step 10: 1,2-Dihydroxy-5-(methylthio)pent-1-en-3-one => 4-Methylthio-2-oxobutanoic acid. 1,2-Dihydroxy-5-(methylthio)pent-1-en-3-one + Oxygen <=> 4-Methylthio-2-oxobutanoic acid + Formate (R07364, EC 1.13.11.54). Catalysed by 1,2-dihydroxy-3-keto-5-methylthiopentene dioxygenase: JJN09_28820.
Step 11: 4-Methylthio-2-oxobutanoic acid => L-Methionine. 4-Methylthio-2-oxobutanoic acid + L-Glutamate <=> L-Methionine + 2-Oxoglutarate (R07396, EC 2.6.1.57). Catalysed by aromatic-amino-acid transaminase: JJN09_23415.

Reaction sequence 2
Step 1: L-Methionine => S-Adenosyl-L-methionine. Reaction R00177 (JJN09_20950), as in step 1 of reaction sequence 1.
Step 2: S-Adenosyl-L-methionine => S-Adenosyl-L-homocysteine. S-Adenosyl-L-methionine + DNA cytosine <=> S-Adenosyl-L-homocysteine + 5-Methylcytosine in DNA (R04858, EC 2.1.1.37). Catalysed by DNA (cytosine-5)-methyltransferase 1: JJN09_04490, dcm (JJN09_14770), JJN09_19045.
Step 3: S-Adenosyl-L-homocysteine => L-Homocysteine. S-Adenosyl-L-homocysteine + H2O <=> Adenosine + L-Homocysteine (R00192, EC 3.13.2.1). Catalysed by adenosylhomocysteinase: JJN09_21000.
Step 4: L-Serine + L-Homocysteine => L-Cystathionine. L-Serine + L-Homocysteine <=> L-Cystathionine + H2O (R01290, EC 4.2.1.22). Catalysed by cystathionine beta-synthase: JJN09_12560, JJN09_26535.

Reaction sequence 3 (genes listed for only part of it)
Step 1: L-Aspartate => 4-Phospho-L-aspartate. ATP + L-Aspartate <=> ADP + 4-Phospho-L-aspartate (R00480, EC 2.7.2.4). Catalysed by aspartate kinase: JJN09_14870.
Step 2: 4-Phospho-L-aspartate => L-Aspartate 4-semialdehyde. L-Aspartate 4-semialdehyde + Orthophosphate + NADP+ <=> 4-Phospho-L-aspartate + NADPH + H+ (R02291, EC 1.2.1.11). Catalysed by aspartate-semialdehyde dehydrogenase: asd (JJN09_23515).
Step 3: L-Aspartate 4-semialdehyde <=> L-Homoserine. L-Homoserine + NAD+ <=> L-Aspartate 4-semialdehyde + NADH + H+ (R01773, EC 1.1.1.3). Catalysed by homoserine dehydrogenase: JJN09_02210. Alternatively: L-Homoserine + NADP+ <=> L-Aspartate 4-semialdehyde + NADPH + H+ (R01775, EC 1.1.1.3). Catalysed by homoserine dehydrogenase: JJN09_02210.
Step 4: L-Homoserine <=> O-Succinyl-L-homoserine. Succinyl-CoA + L-Homoserine <=> CoA + O-Succinyl-L-homoserine (R01777, EC 2.3.1.46). Catalysed by homoserine O-acetyltransferase/O-succinyltransferase: JJN09_21210.
Step 5: O-Succinyl-L-homoserine => L-Cystathionine. Reaction R03260. No gene is listed for this step.
Step 6: From the product of step 3: L-Homoserine => O-Phospho-L-homoserine. Reaction R01771. No gene is listed for this step.
Step 7: O-Phospho-L-homoserine => L-Cystathionine. Reaction R13363. No gene is listed for this step.
Step 8: L-Cystathionine => L-Homocysteine. L-Cystathionine + H2O <=> L-Homocysteine + Ammonia + Pyruvate (R01286, EC 4.4.1.13). Catalysed by cysteine-S-conjugate beta-lyase: JJN09_05790.
Step 9: L-Homocysteine => L-Methionine. 5-Methyltetrahydrofolate + L-Homocysteine <=> Tetrahydrofolate + L-Methionine (R00946, EC 2.1.1.13). Catalysed by 5-methyltetrahydrofolate--homocysteine methyltransferase: metH (JJN09_04210). Alternatively: 5-Methyltetrahydropteroyltri-L-glutamate + L-Homocysteine <=> Tetrahydropteroyltri-L-glutamate + L-Methionine (R04405, EC 2.1.1.14). Catalysed by 5-methyltetrahydropteroyltriglutamate--homocysteine methyltransferase: metE (JJN09_13415).

Further reactions
* L-Cystathionine <=> L-Cysteine. L-Cystathionine + H2O <=> L-Cysteine + Ammonia + 2-Oxobutanoate (R01001, EC 4.4.1.1). Catalysed by cystathionine gamma-lyase: JJN09_26530.
* L-Serine <=> O-Acetyl-L-serine. L-Serine + Acetyl-CoA <=> O-Acetyl-L-serine + CoA (R00586, EC 2.3.1.30). Catalysed by serine O-acetyltransferase: cysE (JJN09_13065), JJN09_25705.
* 5'-Methylthioadenosine => 5'-S-Methyl-5'-thioinosine. 5'-Methylthioadenosine + H2O <=> 5'-S-Methyl-5'-thioinosine + Ammonia (R09660, EC 3.5.4.31). Catalysed by 5-methylthioadenosine/S-adenosylhomocysteine deaminase: JJN09_17585.
* 5'-S-Methyl-5'-thioinosine => S-Methyl-5-thio-D-ribose 1-phosphate. 5'-S-Methyl-5'-thioinosine + Orthophosphate <=> Hypoxanthine + S-Methyl-5-thio-D-ribose 1-phosphate (R09668, EC 2.4.2.44). Catalysed by 5'-methylthioinosine phosphorylase: JJN09_10765.
* S-Adenosyl-L-methionine => N-Acyl-L-homoserine lactone + 5'-Methylthioadenosine. Acyl-[acyl-carrier protein] + S-Adenosyl-L-methionine <=> Acyl-carrier protein + 5'-Methylthioadenosine + N-Acyl-L-homoserine lactone (R08940, EC 2.3.1.184). Catalysed by acyl homoserine lactone synthase: JJN09_11370.
* 1,2-Dihydroxy-5-(methylthio)pent-1-en-3-one => 3-(Methylthio)propanoate. 1,2-Dihydroxy-5-(methylthio)pent-1-en-3-one + Oxygen <=> 3-(Methylthio)propanoate + Formate + CO (R07363, EC 1.13.11.53). Catalysed by 1,2-dihydroxy-3-keto-5-methylthiopentene dioxygenase: JJN09_28820.
* S-Inosyl-L-homocysteine => S-Adenosyl-L-homocysteine. S-Adenosyl-L-homocysteine + H2O <=> S-Inosyl-L-homocysteine + Ammonia (R00193, EC 3.5.4.28). Catalysed by 5-methylthioadenosine/S-adenosylhomocysteine deaminase: JJN09_17585.
* L-Homoserine => O-Acetyl-L-homoserine. Acetyl-CoA + L-Homoserine <=> CoA + O-Acetyl-L-homoserine (R01776, EC 2.3.1.31). Catalysed by homoserine O-acetyltransferase/O-succinyltransferase: JJN09_21210.
* 2-Oxobutanoate <=> (S)-2-Aminobutanoate. (S)-2-Aminobutanoate + 2-Oxoglutarate <=> 2-Oxobutanoate + L-Glutamate (R10991, EC 2.6.1.42). Catalysed by branched-chain amino acid aminotransferase: JJN09_08490.
* (S)-2-Aminobutanoate => gamma-L-Glutamyl-L-2-aminobutyrate. ATP + L-Glutamate + (S)-2-Aminobutanoate <=> ADP + Orthophosphate + gamma-L-Glutamyl-L-2-aminobutyrate (R10993, EC 6.3.2.2). Catalysed by glutamate---cysteine ligase: JJN09_25650.
* O-Succinyl-L-homoserine => L-Homocysteine. O-Succinyl-L-homoserine + Hydrogen sulfide <=> L-Homocysteine + Succinate (R01288, EC 2.5.1.-). Catalysed by O-succinylhomoserine sulfhydrylase: JJN09_23565.
* L-Cysteine <=> Pyruvate. L-Cysteine + H2O <=> Hydrogen sulfide + Pyruvate + Ammonia (R00782, EC 4.4.1.1, 4.4.1.13, 4.4.1.28). Catalysed by cystathionine gamma-lyase: JJN09_26530; cysteine-S-conjugate beta-lyase: JJN09_05790; L-cysteine desulfidase: JJN09_01130.
* 3-Sulfino-L-alanine => 3-Sulfinylpyruvate. 3-Sulfino-L-alanine + 2-Oxoglutarate <=> 3-Sulfinylpyruvate + L-Glutamate (R02619, EC 2.6.1.1). Catalysed by aspartate aminotransferase: JJN09_29175.
* Mercaptopyruvate => Pyruvate. Mercaptopyruvate + Thioredoxin <=> Hydrogen sulfide + Pyruvate + Thioredoxin disulfide (R03105, EC 2.8.1.2). Catalysed by thiosulfate/3-mercaptopyruvate sulfurtransferase: JJN09_15935, JJN09_21320.
* L-Cysteine <=> Mercaptopyruvate. L-Cysteine + 2-Oxoglutarate <=> Mercaptopyruvate + Glutamate (R00896, EC 2.6.1.1). Catalysed by aspartate aminotransferase: JJN09_29175.
* L-Cysteate <=> 3-Sulfopyruvate. L-Cysteate + 2-Oxoglutarate <=> 3-Sulfopyruvate + L-Glutamate (R02433, EC 2.6.1.1). Catalysed by aspartate aminotransferase: JJN09_29175.
* D-Cysteine => Pyruvate. D-Cysteine + H2O <=> Hydrogen sulfide + Ammonia + Pyruvate (R01874, EC 4.4.1.15). Catalysed by D-cysteine desulfhydrase: JJN09_25710.
* L-Cystine => Thiocysteine. L-Cystine + H2O <=> Pyruvate + Ammonia + Thiocysteine (R02408, EC 4.4.1.1, 4.4.1.13). Catalysed by cystathionine gamma-lyase: JJN09_26530; cysteine-S-conjugate beta-lyase: JJN09_05790.
* L-Serine => Dehydroalanine. L-Serine <=> Dehydroalanine + H2O (R00590, EC 4.3.1.17). Catalysed by L-serine dehydratase: JJN09_02735, JJN09_14245, JJN09_20800; L-serine/L-threonine ammonia-lyase: JJN09_08675.
* O-Phospho-L-serine <=> 3-Phosphonooxypyruvate. O-Phospho-L-serine + 2-Oxoglutarate <=> 3-Phosphonooxypyruvate + L-Glutamate (R04173, EC 2.6.1.52). Catalysed by phosphoserine aminotransferase: serC (JJN09_17600).
* 3-Phosphonooxypyruvate <=> 3-Phospho-D-glycerate. 3-Phospho-D-glycerate + NAD+ <=> 3-Phosphonooxypyruvate + NADH + H+ (R01513, EC 1.1.1.95). Catalysed by D-3-phosphoglycerate dehydrogenase / 2-oxoglutarate reductase: serA (JJN09_21530).
* O-Acetyl-L-serine => S-Sulfo-L-cysteine. O-Acetyl-L-serine + Thiosulfate <=> S-Sulfo-L-cysteine + Acetate (R03132, EC 2.5.1.144). Catalysed by S-sulfo-L-cysteine synthase (O-acetyl-L-serine-dependent): cysM (JJN09_16820).
* L-Methionine S-oxide => L-Methionine. L-Methionine + Thioredoxin disulfide + H2O <=> L-Methionine S-oxide + Thioredoxin (R02025, EC 1.8.4.14). Catalysed by L-methionine (R)-S-oxide reductase: JJN09_18060.

Other genes on the map
* cysK (JJN09_00270): cysteine synthase

This pathway is Cysteine and methionine metabolism - Pseudomonas sp. HS6.
KEGG pathway pshs00270
Class: Metabolism > Amino acid metabolism

Modules complete in this genome
* Cysteine biosynthesis, serine => cysteine (M00021)
* Methionine degradation (M00035)
* Methionine salvage pathway (M00034)
* Cysteine biosynthesis, homocysteine + serine => cysteine (M00338)
